One subsystem of bin4_IDBA_re-assembly_contigs.fa_assembly.RAST.mdl (vicru93/Community-scale-metabolic-modelling-in-AD), a genome-scale metabolic model of an organism or community that the file does not name: 20 reactions and 41 genes.
The model file names no subsystems; reactions are grouped by the subsystem or pathway that their identifiers have in BiGG, VMH, KEGG or MetaCyc, so a group may be only a fragment of its pathway.

- ATP + Oxaloacetate => ADP + CO2 + Phosphoenolpyruvate in the cytosol. ATP:oxaloacetate carboxy-lyase (transphosphorylating;phosphoenolpyruvate-forming) (EC 4.1.1.49), encoded by bin4_IDBA_re-assembly_contigs.fa_assembly.RAST.CDS.120_mRNA and bin4_IDBA_re-assembly_contigs.fa_assembly.RAST.CDS.120.
- ADP + Phosphoenolpyruvate + H+ => ATP + Pyruvate in the cytosol. ATP:pyruvate 2-O-phosphotransferase (EC 2.7.1.40), encoded by bin4_IDBA_re-assembly_contigs.fa_assembly.RAST.CDS.1626_mRNA and bin4_IDBA_re-assembly_contigs.fa_assembly.RAST.CDS.1626.
- Pyruvate + TPP + H+ => CO2 + 2-Hydroxyethyl-ThPP in the cytosol. pyruvate:thiamin diphosphate acetaldehydetransferase (decarboxylating) (EC 2.2.1.6, 4.1.1.1, 1.2.4.1), encoded by bin4_IDBA_re-assembly_contigs.fa_assembly.RAST.CDS.1087_mRNA and bin4_IDBA_re-assembly_contigs.fa_assembly.RAST.CDS.1087.
- Lipoamide + 2-Hydroxyethyl-ThPP => TPP + S-Acetyldihydrolipoamide in the cytosol. 2-(alpha-Hydroxyethyl)thiamine diphosphate:lipoamide (EC 1.2.4.1), encoded by bin4_IDBA_re-assembly_contigs.fa_assembly.RAST.CDS.1087_mRNA and bin4_IDBA_re-assembly_contigs.fa_assembly.RAST.CDS.1087.
- CoA + S-Acetyldihydrolipoamide => Acetyl-CoA + Dihydrolipoamide in the cytosol. acetyl-CoA:enzyme N6-(dihydrolipoyl)lysine S-acetyltransferase (EC 2.3.1.12), encoded by bin4_IDBA_re-assembly_contigs.fa_assembly.RAST.CDS.1088_mRNA and bin4_IDBA_re-assembly_contigs.fa_assembly.RAST.CDS.1088.
- ADP + Phosphate + Acetyl-CoA => ATP + CoA + Acetate in the cytosol. Acetate:CoA ligase (ADP-forming) (EC 6.2.1.13), encoded by bin4_IDBA_re-assembly_contigs.fa_assembly.RAST.CDS.829 and bin4_IDBA_re-assembly_contigs.fa_assembly.RAST.CDS.1640_mRNA and bin4_IDBA_re-assembly_contigs.fa_assembly.RAST.CDS.829_mRNA and bin4_IDBA_re-assembly_contigs.fa_assembly.RAST.CDS.1640.
- CoA + Pyruvate + 2 Oxidizedferredoxin => CO2 + Acetyl-CoA + H+ + 2 Reducedferredoxin in the cytosol. pyruvate:ferredoxin 2-oxidoreductase (CoA-acetylating) (EC 1.2.7.-, 1.2.7.1), encoded by (bin4_IDBA_re-assembly_contigs.fa_assembly.RAST.CDS.1624 and bin4_IDBA_re-assembly_contigs.fa_assembly.RAST.CDS.1279) or (bin4_IDBA_re-assembly_contigs.fa_assembly.RAST.CDS.1625 and bin4_IDBA_re-assembly_contigs.fa_assembly.RAST.CDS.1278) or (bin4_IDBA_re-assembly_contigs.fa_assembly.RAST.CDS.1277 and bin4_IDBA_re-assembly_contigs.fa_assembly.RAST.CDS.1624).
- 2-Phospho-D-glycerate <=> H2O + Phosphoenolpyruvate in the cytosol. 2-phospho-D-glycerate hydro-lyase (phosphoenolpyruvate-forming) (EC 4.2.1.11), encoded by bin4_IDBA_re-assembly_contigs.fa_assembly.RAST.CDS.1739_mRNA and bin4_IDBA_re-assembly_contigs.fa_assembly.RAST.CDS.1739.
- NAD + Phosphate + Glyceraldehyde3-phosphate <=> NADH + H+ + 1,3-Bisphospho-D-glycerate in the cytosol. D-Glyceraldehyde-3-phosphate:NAD+ oxidoreductase(phosphorylating) (EC 1.2.1.12, 1.2.1.59), encoded by bin4_IDBA_re-assembly_contigs.fa_assembly.RAST.CDS.697 and bin4_IDBA_re-assembly_contigs.fa_assembly.RAST.CDS.697_mRNA.
- ATP + 3-Phosphoglycerate <=> ADP + 1,3-Bisphospho-D-glycerate in the cytosol. ATP:3-phospho-D-glycerate 1-phosphotransferase (EC 2.7.2.3), encoded by bin4_IDBA_re-assembly_contigs.fa_assembly.RAST.CDS.696_mRNA and bin4_IDBA_re-assembly_contigs.fa_assembly.RAST.CDS.696.
- H2O + 1,3-Bisphospho-D-glycerate => Phosphate + H+ + 3-Phosphoglycerate in the cytosol. 3-Phospho-D-glyceroyl phosphate phosphohydrolase (EC 3.6.1.7), encoded by bin4_IDBA_re-assembly_contigs.fa_assembly.RAST.CDS.1125 and bin4_IDBA_re-assembly_contigs.fa_assembly.RAST.CDS.1609 and bin4_IDBA_re-assembly_contigs.fa_assembly.RAST.CDS.1609_mRNA.
- 2-Phospho-D-glycerate <=> 3-Phosphoglycerate in the cytosol. 2-Phospho-D-glycerate 2,3-phosphomutase (EC 5.4.2.1, 5.4.2.11, 5.4.2.12), encoded by (bin4_IDBA_re-assembly_contigs.fa_assembly.RAST.CDS.2017_mRNA and bin4_IDBA_re-assembly_contigs.fa_assembly.RAST.CDS.2017) or bin4_IDBA_re-assembly_contigs.fa_assembly.RAST.CDS.2017.
- H2O + NAD + Acetaldehyde => NADH + Acetate + 2 H+ in the cytosol. Acetaldehyde:NAD+ oxidoreductase (EC 1.2.1.5, 1.2.1.3), encoded by bin4_IDBA_re-assembly_contigs.fa_assembly.RAST.CDS.1021_mRNA and bin4_IDBA_re-assembly_contigs.fa_assembly.RAST.CDS.1021.
- Glyceraldehyde3-phosphate <=> Glycerone-phosphate in the cytosol. D-glyceraldehyde-3-phosphate aldose-ketose-isomerase (EC 5.3.1.1), encoded by bin4_IDBA_re-assembly_contigs.fa_assembly.RAST.CDS.693 and bin4_IDBA_re-assembly_contigs.fa_assembly.RAST.CDS.693_mRNA.
- ADPglucose + glycogen(n-1) <=> ADP + Glycogen in the cytosol. glycogen synthase (ADPGlc) (EC 2.4.1.21), encoded by bin4_IDBA_re-assembly_contigs.fa_assembly.RAST.CDS.132_mRNA and bin4_IDBA_re-assembly_contigs.fa_assembly.RAST.CDS.132.
- Glucose-1-phosphate <=> D-glucose-6-phosphate in the cytosol. alpha-D-Glucose 1-phosphate 1,6-phosphomutase (EC 5.4.2.5, 5.4.2.2), encoded by bin4_IDBA_re-assembly_contigs.fa_assembly.RAST.CDS.2200 and bin4_IDBA_re-assembly_contigs.fa_assembly.RAST.CDS.2200_mRNA.
- D-glucose-6-phosphate <=> D-fructose-6-phosphate in the cytosol. D-glucose-6-phosphate aldose-ketose-isomerase (EC 5.3.1.9), encoded by bin4_IDBA_re-assembly_contigs.fa_assembly.RAST.CDS.1741.
- H2O + NADP + Acetaldehyde => NADPH + Acetate + 2 H+ in the cytosol. Acetaldehyde:NADP+ oxidoreductase (EC 1.2.1.5, 1.2.1.4, 1.2.1.3), encoded by bin4_IDBA_re-assembly_contigs.fa_assembly.RAST.CDS.290 and bin4_IDBA_re-assembly_contigs.fa_assembly.RAST.CDS.290_mRNA.
- D-Glucose <=> beta-D-Glucose in the cytosol. D-glucose 1-epimerase (EC 5.1.3.3), encoded by bin4_IDBA_re-assembly_contigs.fa_assembly.RAST.CDS.936 and bin4_IDBA_re-assembly_contigs.fa_assembly.RAST.CDS.936_mRNA.
- Glucose-1-phosphate <=> 6-O-phosphonato-alpha-D-glucopyranose in the cytosol. phosphoglucose mutase (EC 5.4.2.2), encoded by bin4_IDBA_re-assembly_contigs.fa_assembly.RAST.CDS.2200 and bin4_IDBA_re-assembly_contigs.fa_assembly.RAST.CDS.2200_mRNA.

Subsystem: Glycolysis / Gluconeogenesis